# Oxidative phosphorylation - Staphylococcus aureus subsp. aureus ST228/15532 (MRSA)
KEGG pathway sauk00190
Organism: Staphylococcus aureus subsp. aureus ST228/15532 (MRSA) (Prokaryotes > Bacteria > Bacilli > Staphylococcus)
Projected from a reference pathway through KEGG orthologs, so not all of it need apply to this organism.
Class: Metabolism > Energy metabolism

## Reactions
- Succinate + Quinone => Fumarate + Hydroquinone. Quinone + Succinate <=> Hydroquinone + Fumarate (R02164, EC 1.3.5.1). Catalysed by succinate dehydrogenase flavoprotein subunit: SAI3T3_1008180; succinate dehydrogenase iron-sulfur subunit: SAI3T3_1008190; succinate dehydrogenase cytochrome b subunit: sdhC (SAI3T3_1008170).

## Other genes on the map
- SAI3T3_1006590: FAD-dependent pyridine nucleotide-disulphide oxidoreductase [K03885; EC 1.6.5.9]
- ctaB (SAI3T3_1007950): Protoheme IX farnesyltransferase [K02257; EC 2.5.1.141]
- ctaA (SAI3T3_1007940): Cytochrome oxidase assembly protein [K02259; EC 1.17.99.9]
- qoxC (SAI3T3_1007500): Cytochrome aa3 quinol oxidase, subunit III [K02828; EC 7.1.1.5]
- qoxB (SAI3T3_1007510): Cytochrome aa3 quinol oxidase, subunit I [K02827; EC 7.1.1.5]
- SAI3T3_1007520: Putative quinol oxidase polypeptide II [K02826; EC 7.1.1.5]
- SAI3T3_1007710: Cytochrome ubiquinol oxidase [K00425; EC 7.1.1.7]
- SAI3T3_1007720: MW0969 protein [K00426; EC 7.1.1.7]
- atpA (SAI3T3_1015500): ATP synthase subunit alpha [K02111; EC 7.1.2.2, 7.2.2.1]
- atpD (SAI3T3_1015480): ATP synthase subunit beta [K02112; EC 7.1.2.2, 7.2.2.1]
- atpG (SAI3T3_1015490): ATP synthase gamma chain [K02115]
- atpH (SAI3T3_1015510): ATP synthase subunit delta [K02113]
- atpB (SAI3T3_1015530): ATP synthase subunit a [K02108]
- atpF (SAI3T3_1015520): ATP synthase subunit b [K02109]
- ppaC (SAI3T3_1014570): Probable manganese-dependent inorganic pyrophosphatase [K15986; EC 3.6.1.1]
